# Cardiolipin Biosynthesis CL(i-12:0/i-17:0/i-14:0/a-25:0)[rac] (PW474319)

Organism: Homo sapiens
Category: Metabolic

## Summary
Cardiolipin (CL) is an important component of the inner mitochondrial membrane where it constitutes about 20% of the total lipid composition. It is essential for the optimal function of numerous enzymes that are involved in mitochondrial energy metabolism (Wikipedia). Cardiolipin biosynthesis occurs mainly in the mitochondria, but there also exists an alternative synthesis route for CDP-diacylglycerol that takes place in the endoplasmic reticulum. This second route may supplement this pathway. All membrane-localized enzymes are coloured dark green in the image. First, dihydroxyacetone phosphate (or glycerone phosphate) from glycolysis is used by the cytosolic enzyme glycerol-3-phosphate dehydrogenase [NAD(+)] to synthesize sn-glycerol 3-phosphate. Second, the mitochondrial outer membrane enzyme glycerol-3-phosphate acyltransferase esterifies an acyl-group to the sn-1 position of sn-glycerol 3-phosphate to form 1-acyl-sn-glycerol 3-phosphate (lysophosphatidic acid or LPA). Third, the enzyme 1-acyl-sn-glycerol-3-phosphate acyltransferase converts LPA into phosphatidic acid (PA or 1,2-diacyl-sn-glycerol 3-phosphate) by esterifying an acyl-group to the sn-2 position of the glycerol backbone. PA is then transferred to the inner mitochondrial membrane to continue cardiolipin synthesis. Fourth, magnesium-dependent phosphatidate cytidylyltransferase catalyzes the conversion of PA into CDP-diacylglycerol. Fifth, CDP-diacylglycerol--glycerol-3-phosphate 3-phosphatidyltransferase synthesizes phosphatidylglycerophosphate (PGP). Sixth, phosphatidylglycerophosphatase and protein-tyrosine phosphatase dephosphorylates PGP to form phosphatidylglycerol (PG). Last, cardiolipin synthase catalyzes the synthesis of cardiolipin by transferring a phosphatidyl group from a second CDP-diacylglycerol to PG. It requires a divalent metal cation cofactor.

## Reactions among these elements
1. Dihydroxyacetone phosphate + NADH => Glycerol 3-phosphate + NAD; catalyst: Glycerol-3-phosphate dehydrogenase [NAD(+)], cytoplasmic (GPD1)
2. Isododecanoyl-CoA + Glycerol 3-phosphate => Coenzyme A + LysoPA(i-12:0/0:0); catalyst: Glycerol-3-phosphate acyltransferase (GPAM)
3. LysoPA(i-12:0/0:0) + Isoheptadecanoyl-CoA => PA(i-12:0/i-17:0) + Coenzyme A; catalyst: 1-Acyl-sn-glycerol-3-phosphate acyltransferase epsilon (AGPAT5)
4. Cytidine triphosphate + PA(i-12:0/i-17:0) => Pyrophosphate + CDP-DG(i-12:0/i-17:0); catalyst: Phosphatidate cytidylyltransferase 2 (CDS2)
5. CDP-DG(i-12:0/i-17:0) + Glycerol 3-phosphate => PGP(i-12:0/i-17:0) + Cytidine monophosphate; catalyst: CDP-diacylglycerol--glycerol-3-phosphate 3-phosphatidyltransferase, mitochondrial (PGS1)

## Proteins
Glycerol-3-phosphate dehydrogenase [NAD(+)], cytoplasmic (GPD1, P21695); 1-Acyl-sn-glycerol-3-phosphate acyltransferase epsilon (AGPAT5, Q9NUQ2); Phosphatidate cytidylyltransferase 2 (CDS2, O95674); CDP-diacylglycerol--glycerol-3-phosphate 3-phosphatidyltransferase, mitochondrial (PGS1, Q32NB8); Phosphatidylglycerophosphatase and protein-tyrosine phosphatase 1 (PTPMT1, Q8WUK0); Cardiolipin synthase (CRLS1, Q9UJA2); Glycerol-3-phosphate acyltransferase

## Genes in the diagram
GPAM

## Metabolites
CDP-DG(i-12:0/i-17:0); CDP-DG(i-14:0/a-25:0); Coenzyme A; Cytidine monophosphate; Cytidine triphosphate; Dihydroxyacetone phosphate; Glycerol 3-phosphate; Hydrogen Ion; Isododecanoyl-CoA; Isoheptadecanoyl-CoA; LysoPA(i-12:0/0:0); NAD; NADH; PA(i-12:0/i-17:0); PG(16:0/16:0); PGP(i-12:0/i-17:0); Phosphate; Pyrophosphate; Water

## References
PMID 16678169, PMID 21173190, PMID 22409430, PMID 18238778, PMID 16460752